762967.3 (emmamglass/ProbioticsAndWomensHealth): D-Glutamine and D-glutamate metabolism
Organism: Sutterella parvirubra YIT 11816
3 reactions and 4 genes.
The model file names no subsystems; reactions are grouped by the subsystem or pathway that their identifiers have in BiGG, VMH, KEGG or MetaCyc, so a group may be only a fragment of its pathway.
Gene identifiers with a prefix, such as mhas:MHAS_01548, appear to be sequence matches in KEGG and can belong to other species.

1. UDP-N-acetylmuramate:L-alanine ligase (ADP-forming) (rxn02286_c), EC 6.3.2.8
   UDP-MurNAc + ATP + L-Alanine => UDP-N-acetylmuramoyl-L-alanine + ADP + Phosphate + H+  (cytosol)
   Genes: mhas:MHAS_01548 or sutt:SUTMEG_03970

2. UDP-N-acetylmuramoyl-L-alanine:D-glutamate ligase(ADP-forming) (rxn02008_c), EC 6.3.2.9
   UDP-N-acetylmuramoyl-L-alanine + ATP + D-Glutamate => UDP-N-acetylmuramoyl-L-alanyl-D-glutamate + ADP + Phosphate + H+  (cytosol)
   Genes: sutt:SUTMEG_03940

3. Glutamate Racemase (rxn00193_c), EC 5.1.1.3
   L-Glutamate <=> D-Glutamate  (cytosol)
   Genes: sutt:SUTMEG_20540

Genes: mhas:MHAS_01548, sutt:SUTMEG_03970, sutt:SUTMEG_20540, sutt:SUTMEG_03940